One subsystem of 138677.3 (emmamglass/PATHGENN), a genome-scale metabolic model of Chlamydia pneumoniae J138: 10 reactions and 8 genes.
The model file names no subsystems; reactions are grouped by the subsystem or pathway that their identifiers have in BiGG, VMH, KEGG or MetaCyc, so a group may be only a fragment of its pathway.
Gene identifiers with a prefix, such as cpn:CPn0484, appear to be sequence matches in KEGG and can belong to other species.

- D-Erythrose4-phosphate + H2O + Phosphoenolpyruvate -> Phosphate + DAHP in the cytosol. Dahpsyn-Rxn.N (EC 2.5.1.54, 4.1.2.15), encoded by cpn:CPn0484.
- DAHP -> 5-Dehydroquinate + Phosphate in the cytosol. 3-Dehydroquinate-Synthase-Rxn.D (EC 4.2.3.4), encoded by cpt:CpB1076.
- 5-Dehydroquinate <-> 3-Dehydroshikimate + H2O in the cytosol. 3-DEHYDROQUINATE-DEHYDRATASE-RXN (EC 4.2.1.10), encoded by cpn:CPn1035.
- NADP + Shikimate <-> NADPH + H+ + 3-Dehydroshikimate in the cytosol. Shikimate 5-Dehydrogenase (EC 1.1.1.25, 1.1.1.282), encoded by cpn:CPn1035.
- Anthranilate + PRPP -> N-5-phosphoribosyl-anthranilate + PPi + H+ in the cytosol. ANPRT (EC 2.4.2.18), encoded by daa:AKL17_1428.
- Shikimate + ATP <-> 3-phosphoshikimate + ADP + H+ in the cytosol. ATP:shikimate 3-phosphotransferase (EC 2.7.1.71), encoded by cpj:aroL.
- Phosphoenolpyruvate + 3-phosphoshikimate -> Phosphate + 5-O--1-Carboxyvinyl-3-phosphoshikimate in the cytosol. 3-Phosphoshikimate 1-Carboxyvinyltransferase (EC 2.5.1.19), encoded by cpn:CPn1039.
- 5-O--1-Carboxyvinyl-3-phosphoshikimate -> Chorismate + Phosphate in the cytosol. Chorismate Synthase (EC 4.2.3.5), encoded by cpn:CPn1037.
- Pretyrosine + H+ -> H2O + CO2 + L-Phenylalanine in the cytosol. L-Arogenate hydro-lyase (decarboxylating) (EC 4.2.1.51, 4.2.1.91), encoded by pap:PSPA7_1651.
- Prephenate + H+ -> H2O + CO2 + Phenylpyruvate in the cytosol. Prephenate Dehydratase (EC 4.2.1.51, 4.2.1.91), encoded by pap:PSPA7_1651.

Subsystem: Phenylalanine, tyrosine and tryptophan biosynthesis